Fatty acid biosynthesis in Saccharomyces cerevisiae S288C
Subsystem of Model Exported from COBRA Toolbox (hongzhonglu/yeast_GEM_multi_omics_analysis), a genome-scale metabolic model of Saccharomyces cerevisiae S288C. It holds 17 reactions and 9 genes.

1. acetyl-CoA ACP transacylase
   acetyl-CoA + ACP1 <=> acetyl-ACP + CoA  (cytoplasm)
   Genes: ACP1

2. acetyl-CoA carboxylase, reaction
   acetyl-CoA + ATP + bicarbonate => ADP + H+ + malonyl-CoA + phosphate  (cytoplasm)
   Genes: BPL1 and ACC1

3. fatty-acyl-CoA synthase (n-C16:0CoA)
   acetyl-CoA + 21 H+ + 7 malonyl-CoA + 14 NADPH => 7 CO2 + 7 CoA + 7 H2O + 14 NADP(+) + palmitoyl-CoA  (cytoplasm)
   Genes: FAS1 and FAS2

4. fatty-acyl-CoA synthase (n-C18:0CoA)
   acetyl-CoA + 24 H+ + 8 malonyl-CoA + 16 NADPH => 8 CO2 + 8 CoA + 8 H2O + 16 NADP(+) + stearoyl-CoA  (cytoplasm)
   Genes: FAS1 and FAS2

5. fatty-acid--CoA ligase (dodecanoate), ER membrane
   CoA + ATP + laurate <=> lauroyl-CoA + AMP + diphosphate  (cytoplasm)
   Genes: FAA1

6. fatty-acid--CoA ligase (tetradecanoate), ER membrane
   CoA + ATP + myristate <=> myristoyl-CoA + AMP + diphosphate  (cytoplasm)
   Genes: FAA4 or FAA1

7. fatty-acid--CoA ligase (hexadecanoate), ER membrane
   CoA + ATP + palmitate <=> palmitoyl-CoA + AMP + diphosphate  (cytoplasm)
   Genes: FAA4 or FAA1

8. fatty-acid--CoA ligase (hexadecenoate), ER membrane
   CoA + ATP + palmitoleate <=> palmitoleoyl-CoA(4-) + AMP + diphosphate  (cytoplasm)
   Genes: FAA4 or FAA1

9. fatty-acid--CoA ligase (octadecanoate), ER membrane
   CoA + ATP + stearate <=> stearoyl-CoA + AMP + diphosphate  (cytoplasm)
   Genes: FAA4 or FAA1

10. fatty-acid--CoA ligase (octadecenoate), ER membrane
   CoA + ATP + oleate <=> oleoyl-CoA + AMP + diphosphate  (cytoplasm)
   Genes: FAA4 or FAA1

11. fatty-acid--CoA ligase (dodecanoate), lipid particle
   CoA + ATP + laurate <=> diphosphate + AMP + lauroyl-CoA  (cytoplasm)
   Genes: FAA1

12. fatty-acid--CoA ligase (tetradecanoate), lipid particle
   CoA + ATP + myristate <=> diphosphate + AMP + myristoyl-CoA  (cytoplasm)
   Genes: FAA4 or FAA1

13. fatty-acid--CoA ligase (hexadecanoate), lipid particle
   CoA + ATP + palmitate <=> diphosphate + AMP + palmitoyl-CoA  (cytoplasm)
   Genes: FAA4 or FAA1

14. fatty-acid--CoA ligase (hexadecenoate), lipid particle
   CoA + ATP + palmitoleate <=> diphosphate + AMP + palmitoleoyl-CoA(4-)  (cytoplasm)
   Genes: FAA4 or FAA1

15. fatty-acid--CoA ligase (octadecanoate), lipid particle
   CoA + ATP + stearate <=> diphosphate + AMP + stearoyl-CoA  (cytoplasm)
   Genes: FAA4 or FAA1

16. fatty-acid--CoA ligase (octadecenoate), lipid particle
   CoA + ATP + oleate <=> diphosphate + AMP + oleoyl-CoA  (cytoplasm)
   Genes: FAA4 or FAA1

17. long-chain-fatty-acid---CoA ligase
   ATP + CoA + (9Z,12Z)-octadecadienoate => AMP + diphosphate + trans-2,cis-9-octadecadienoyl-CoA  (cytoplasm)
   Genes: FAA1 or FAA2 or FAA4 or FAA3
   Note: metabolites observed in metabolomics data (PR #156)